Nicotinate and nicotinamide metabolism in an organism or community that the file does not name
Subsystem of P3_G12 (Mvgnu/glyclact), a genome-scale metabolic model of an organism or community that the file does not name. It holds 3 reactions and 3 genes.
The model file names no subsystems; reactions are grouped by the subsystem or pathway that their identifiers have in BiGG, VMH, KEGG or MetaCyc, so a group may be only a fragment of its pathway.

1. L-aspartate oxidase (ASPO2), EC 1.4.1.21
   L-Aspartate + Nicotinamide adenine dinucleotide → 2 H+ + Iminoaspartate + Nicotinamide adenine dinucleotide - reduced  (cytosol)
   Genes: LHLLFIHP_00544 or LHLLFIHP_00766
   Rhea 42440, 42441; KEGG R07410; MetaNetX MNXR96089

2. L-aspartate oxidase (ASPO2y), EC 1.4.1.21
   L-Aspartate + Nicotinamide adenine dinucleotide phosphate → 2 H+ + Iminoaspartate + Nicotinamide adenine dinucleotide phosphate - reduced  (cytosol)
   Genes: LHLLFIHP_00544 or LHLLFIHP_00766
   Rhea 42444, 42445; KEGG R07407; MetaNetX MNXR96090

3. NAPRTase (rev) (NAPRT), EC 2.4.2.11
   H+ + Nicotinate + 5-Phospho-alpha-D-ribose 1-diphosphate ⇌ Nicotinate D-ribonucleotide + Diphosphate  (cytosol)
   Genes: LHLLFIHP_02360
   Rhea 13393, 13394; MetaNetX MNXR101910